Styrene degradation in Escherichia coli O103:H2 (strain 12009 / EHEC)
Subsystem of Path2Models BMID000000141519, a genome-scale metabolic model of Escherichia coli O103:H2 (strain 12009 / EHEC). It holds 4 reactions and 4 genes.
The model assigns no subsystems; reactions are grouped by the KEGG pathway of their KEGG reaction, so a group may be only a fragment of its pathway. Arrows are two-way because the pipeline did not curate directions.

1. Phenylacetaldehyde:NAD+ oxidoreductase (MNXR652_i), EC 1.2.1.39, 1.2.1.5
   H2O + phenylacetaldehyde + NAD(+) ⇌ 2 H(+) + NADH(2-) + phenylacetate  (intracellular)
   Genes: ECO103_1522 or MetaCyc_GJA9_1567_MONOMER

2. acrylamide hydro-lyase (MNXR11690_i), EC 4.2.1.66, 4.2.1.84
   H2O + acrylonitrile ⇌ acrylamide  (intracellular)

3. R05551 (MNXR55043_i), EC 3.5.1.4, 3.5.1.49
   H2O + acrylamide ⇌ acrylate + NH4(+)  (intracellular)
   Genes: MetaCyc_GJA9_646_MONOMER or MetaCyc_GJA9_5167_MONOMER

4. Acrylonitrile aminohydrolase (MNXR9964_i), EC 3.5.5.1, 3.5.5.5, 3.5.5.7
   H(+) + 2 H2O + acrylonitrile ⇌ H(+) + acrylate + NH4(+)  (intracellular)